One subsystem of 857099.9 (emmamglass/PATHGENN), a genome-scale metabolic model of Streptococcus mutans OMZ175: 35 reactions.
The model file names no subsystems; reactions are grouped by the subsystem or pathway that their identifiers have in BiGG, VMH, KEGG or MetaCyc, so a group may be only a fragment of its pathway.

- 2 H+ [extracellular] + 2 L-Histidine [extracellular] ⇌ 2 H+ [cytosol] + 2 L-Histidine [cytosol]. Cotransport of L-histidine and H+, no gene assigned.
- Phosphate [extracellular] ⇌ ATP [cytosol] + ADP [cytosol] + Phosphate [cytosol]. ADP:ATP exchange, no gene assigned.
- methymenaquinol 7 [extracellular] + 2 Co3+ [extracellular] ⇌ methylmenaquinone 7 [cytosol] + 2 H+ [cytosol] + 2 Co2+ [cytosol]. Co(III) Reductase: S. oneidensis, no gene assigned.
- Co2+ [extracellular] ⇌ Co2+ [cytosol]. cobalt (Co+2) transport via diffusion (extracellular to periplasm), no gene assigned.
- Sulfite [extracellular] + 3 methymenaquinol 7 [extracellular] ⇌ 3 H2O [cytosol] + H2S [cytosol] + 3 methylmenaquinone 7 [cytosol]. Sulfite Reductase (methylmenaquinone), no gene assigned.
- H+ [extracellular] + Sulfite [extracellular] ⇌ H+ [cytosol] + Sulfite [cytosol]. sulfate transport exchange via proton symport, no gene assigned.
- Ca2+ [extracellular] + H+ [extracellular] ⇌ Ca2+ [cytosol] + H+ [cytosol]. calcium transport in/out via proton antiporter (EC 2.A.19.-.-), no gene assigned.
- K+ [extracellular] + 2 H+ [extracellular] ⇌ K+ [cytosol] + 2 H+ [cytosol]. electrogenic potassium:proton antiport, no gene assigned.
- Dethiobiotin [extracellular] ⇌ Dethiobiotin [cytosol]. Transport of dethiobiotin, mitochondrial, no gene assigned.
- Mg [extracellular] + 2 H+ [extracellular] ⇌ Mg [cytosol] + 2 H+ [cytosol]. magnesium (Mg+2) transport in/out via proton antiport (periplasm), no gene assigned.
- FADH2 [extracellular] ⇌ FADH2 [cytosol]. Intracellular_FADH2_transport, no gene assigned.
- Squalene 2,3-oxide [extracellular] ⇌ Squalene 2,3-oxide [cytosol]. Squalene-2,3-epoxide endoplamic reticular transport, no gene assigned.
- Mn2+ [extracellular] + H+ [extracellular] ⇌ Mn2+ [cytosol] + H+ [cytosol]. manganese transport in via proton symport (EC 2.A.55.-.-), no gene assigned.
- H2O [extracellular] ⇌ H2O [cytosol]. H2O transport via diffusion (extracellular to periplasm), no gene assigned.
- H+ [extracellular] ⇌ GDP [cytosol] + GTP [cytosol] + H+ [cytosol]. GTP/GDP translocase, mitochondrial (electroneutral), no gene assigned.
- 3 ADP [cytosol] + 3 Phosphate [extracellular] + 14 H+ [extracellular] ⇌ 3 H2O [cytosol] + 3 ATP [cytosol] + 11 H+ [cytosol]. Light_rxn_2, no gene assigned.
- TPP [extracellular] ⇌ TPP [cytosol]. Mitochondrial thiamine pyrophosphate carrier 1, no gene assigned.
- L-Arginine [extracellular] + L-Glutamine [extracellular] ⇌ L-Arginine [cytosol] + L-Glutamine [cytosol]. sodium independent glutamine/arginine exchange, no gene assigned.
- L-Asparagine [extracellular] + Na+ [extracellular] ⇌ L-Asparagine [cytosol] + Na+ [cytosol]. Asparagine/Na+ symporter, no gene assigned.
- 2 H+ [extracellular] + 2 L-Cysteine [extracellular] ⇌ 2 H+ [cytosol] + 2 L-Cysteine [cytosol]. Cotransport of L-cysteine and H+, no gene assigned.
- 2 Glycine [extracellular] + 2 H+ [extracellular] ⇌ 2 Glycine [cytosol] + 2 H+ [cytosol]. Cotransport of L-glycine and H+, no gene assigned.
- L-Glutamate [extracellular] + L-Proline [extracellular] ⇌ L-Glutamate [cytosol] + L-Proline [cytosol]. -, no gene assigned.
- 2 L-Serine [extracellular] + 2 H+ [extracellular] ⇌ 2 L-Serine [cytosol] + 2 H+ [cytosol]. Cotransport of L-serine and H+, no gene assigned.
- L-Lysine [extracellular] ⇌ L-Lysine [cytosol]. L-lysine transport via diffusion (extracellular to periplasm), no gene assigned.
- 2 L-Alanine [extracellular] + 2 H+ [extracellular] ⇌ 2 L-Alanine [cytosol] + 2 H+ [cytosol]. Cotransport of L-alanine and H+, no gene assigned.
- 2 H+ [extracellular] + 2 L-Leucine [extracellular] ⇌ 2 H+ [cytosol] + 2 L-Leucine [cytosol]. Cotransport of L-leucine and H+, no gene assigned.
- L-Isoleucine [extracellular] + Na+ [extracellular] ⇌ L-Isoleucine [cytosol] + Na+ [cytosol]. L-Isoleucine Transport In Via Sodium Symport, no gene assigned.
- 2 L-Methionine [extracellular] + 2 H+ [extracellular] ⇌ 2 L-Methionine [cytosol] + 2 H+ [cytosol]. Cotransport of L-methionine and H+, no gene assigned.
- L-Valine [extracellular] ⇌ L-Valine [cytosol]. Trans-Rxnbwi-115362.Ce.Maizeexp.Val_Val, no gene assigned.
- 2 L-Phenylalanine [extracellular] + 2 H+ [extracellular] ⇌ 2 L-Phenylalanine [cytosol] + 2 H+ [cytosol]. Cotransport of L-phenylalanine and H+, no gene assigned.
- L-Tryptophan [extracellular] ⇌ L-Tryptophan [cytosol]. tryptophan uptake, no gene assigned.
- L-Tyrosine [extracellular] ⇌ L-Tyrosine [cytosol]. L-tyrosine transport via diffusion (extracellular to periplasm), no gene assigned.
- L-Threonine [extracellular] ⇌ L-Threonine [cytosol]. L-threonine transport via diffusion (extracellular to periplasm), no gene assigned.
- D-Glucose [extracellular] + Phosphoenolpyruvate [cytosol] → Pyruvate [cytosol] + D-glucose-6-phosphate [cytosol]. D-Glucose Transport Via Pep:Pyr Pts, no gene assigned.
- 2 Cl- [extracellular] + H+ [extracellular] ⇌ H+ [cytosol] + 2 Cl- [cytosol]. Chloride/Proton Antiport, no gene assigned.

Subsystem: Transport